Cardiolipin Biosynthesis CL(11:0/18:0/i-22:0/i-22:0) (SMP0185246)

Organism: Homo sapiens
Category: Metabolite Pathway / Metabolic

Description
Cardiolipin (CL) is an important component of the inner mitochondrial membrane where it constitutes about 20% of the total lipid composition. It is essential for the optimal function of numerous enzymes that are involved in mitochondrial energy metabolism (Wikipedia). Cardiolipin biosynthesis occurs mainly in the mitochondria, but there also exists an alternative synthesis route for CDP-diacylglycerol that takes place in the endoplasmic reticulum. This second route may supplement this pathway. All membrane-localized enzymes are coloured dark green in the image. First, dihydroxyacetone phosphate (or glycerone phosphate) from glycolysis is used by the cytosolic enzyme glycerol-3-phosphate dehydrogenase [NAD(+)] to synthesize sn-glycerol 3-phosphate. Second, the mitochondrial outer membrane enzyme glycerol-3-phosphate acyltransferase esterifies an acyl-group to the sn-1 position of sn-glycerol 3-phosphate to form 1-acyl-sn-glycerol 3-phosphate (lysophosphatidic acid or LPA). Third, the enzyme 1-acyl-sn-glycerol-3-phosphate acyltransferase converts LPA into phosphatidic acid (PA or 1,2-diacyl-sn-glycerol 3-phosphate) by esterifying an acyl-group to the sn-2 position of the glycerol backbone. PA is then transferred to the inner mitochondrial membrane to continue cardiolipin synthesis. Fourth, magnesium-dependent phosphatidate cytidylyltransferase catalyzes the conversion of PA into CDP-diacylglycerol. Fifth, CDP-diacylglycerol--glycerol-3-phosphate 3-phosphatidyltransferase synthesizes phosphatidylglycerophosphate (PGP). Sixth, phosphatidylglycerophosphatase and protein-tyrosine phosphatase dephosphorylates PGP to form phosphatidylglycerol (PG). Last, cardiolipin synthase catalyzes the synthesis of cardiolipin by transferring a phosphatidyl group from a second CDP-diacylglycerol to PG. It requires a divalent metal cation cofactor.

Proteins
Glycerol-3-phosphate dehydrogenase [NAD(+)], cytoplasmic (GPD1, P21695); 1-Acyl-sn-glycerol-3-phosphate acyltransferase epsilon (AGPAT5, Q9NUQ2); Phosphatidate cytidylyltransferase 2 (CDS2, O95674); CDP-diacylglycerol--glycerol-3-phosphate 3-phosphatidyltransferase, mitochondrial (PGS1, Q32NB8); Phosphatidylglycerophosphatase and protein-tyrosine phosphatase 1 (PTPMT1, Q8WUK0); Cardiolipin synthase (CRLS1, Q9UJA2); Glycerol-3-phosphate acyltransferase

Genes in the diagram
GPAM

Metabolites
CDP-DG(i-22:0/i-22:0); Coenzyme A; Cytidine monophosphate; Cytidine triphosphate; Dihydroxyacetone phosphate; Glycerol 3-phosphate; Hydrogen Ion; NAD; NADH; PG(16:0/16:0); Phosphate; Pyrophosphate; Stearoyl-CoA; Undecanoyl-CoA; Water

Reactions among these elements
1. Dihydroxyacetone phosphate + NADH => Glycerol 3-phosphate + NAD; catalysed by Glycerol-3-phosphate dehydrogenase [NAD(+)], cytoplasmic (GPD1)

References
PMID 16678169, PMID 21173190, PMID 22409430, PMID 18238778, PMID 16460752, PMID 24549054, PMID 7772607, PMID 14702039, PMID 17974005